AGORA2 Bacillus nov ERR2221302: Pyrimidine synthesis
Organism: Bacillus nov ERR2221302
23 reactions and 19 genes.

- 2 ATP + L-glutamine + H2O + Bicarbonate -> 2 ADP + Carbamoyl phosphate + L-glutamate + 2 H+ + phosphate in the cytosol. Carbamoyl-Phosphate Synthase (Glutamine-Hydrolysing) (EC 6.3.5.5), encoded by ERR2221302.contigs.RAST.CDS.5521 and ERR2221302.contigs.RAST.CDS.5520.
- L-aspartate + Carbamoyl phosphate -> N-Carbamoyl-L-aspartate + H+ + phosphate in the cytosol. aspartate carbamoyltransferase (EC 2.1.3.2), encoded by ERR2221302.contigs.RAST.CDS.5518.
- (S)-dihydroorotate + H2O <-> N-Carbamoyl-L-aspartate + H+ in the cytosol. Dihydroorotase (EC 3.5.2.3), encoded by ERR2221302.contigs.RAST.CDS.5519.
- ATP + L-glutamine + H2O + UTP -> ADP + CTP + L-glutamate + 2 H+ + phosphate in the cytosol. CTP Synthase (Glutamine) (EC 6.3.4.2), encoded by ERR2221302.contigs.RAST.CDS.4439.
- (S)-dihydroorotate + Ubiquinone-8 -> Orotate + Ubiquinol-8 in the cytosol. dihydoorotic acid dehydrogenase (quinone8) (EC 1.3.5.2), encoded by ERR2221302.contigs.RAST.CDS.5522 and ERR2221302.contigs.RAST.CDS.5523.
- Orotate + 5-Phospho-alpha-D-ribose 1-diphosphate -> Orotidine 5-phosphate + Diphosphate in the cytosol. Orotidine-5-phosphate pyrophosphate phosphoribosyltransferase (EC 2.4.2.10), encoded by ERR2221302.contigs.RAST.CDS.5525.
- H+ + Orotidine 5-phosphate -> CO2 + UMP in the cytosol. Orotidine-5-Phosphate Decarboxylase (EC 4.1.1.23), encoded by ERR2221302.contigs.RAST.CDS.5524.
- (S)-dihydroorotate + Menaquinone 8 -> Menaquinol 8 + Orotate in the cytosol. dihydroorotic acid (menaquinone-8) (EC 1.3.5.2), encoded by ERR2221302.contigs.RAST.CDS.5522 and ERR2221302.contigs.RAST.CDS.5523.
- ATP + Uridine -> ADP + H+ + UMP in the cytosol. Uridine Kinase (ATP:Uridine) (EC 2.7.1.213, 2.7.1.48), encoded by ERR2221302.contigs.RAST.CDS.3631 or (ERR2221302.contigs.RAST.CDS.210 or ERR2221302.contigs.RAST.CDS.6663).
- Cytidine + dCTP -> CMP + dCDP + H+ in the cytosol. cytidine kinase (dCTP:Cytidine) (EC 2.7.1.48), encoded by ERR2221302.contigs.RAST.CDS.3631.
- Cytidine + dUTP -> CMP + dUDP + H+ in the cytosol. cytidine kinase (dUTP:Cytidine) (EC 2.7.1.48), encoded by ERR2221302.contigs.RAST.CDS.3631.
- Cytidine + dATP -> CMP + dADP + H+ in the cytosol. cytidine kinase (dATP:Cytidine) (EC 2.7.1.48), encoded by ERR2221302.contigs.RAST.CDS.3631.
- Cytidine + dGTP -> CMP + dGDP + H+ in the cytosol. cytidine kinase (dGTP:Cytidine) (EC 2.7.1.48), encoded by ERR2221302.contigs.RAST.CDS.3631.
- Cytidine + dTTP -> CMP + dTDP + H+ in the cytosol. cytidine kinase (dTTP:Cytidine) (EC 2.7.1.48), encoded by ERR2221302.contigs.RAST.CDS.3631.
- GTP + Uridine -> GDP + H+ + UMP in the cytosol. uridine kinase (GTP:Uridine) (EC 2.7.1.48), encoded by ERR2221302.contigs.RAST.CDS.3631 or (ERR2221302.contigs.RAST.CDS.210 or ERR2221302.contigs.RAST.CDS.6663).
- ITP(3-) + Uridine -> H+ + IDP(3-) + UMP in the cytosol. uridine kinase (ITP:Uridine) (EC 2.7.1.48), encoded by ERR2221302.contigs.RAST.CDS.3631 or (ERR2221302.contigs.RAST.CDS.210 or ERR2221302.contigs.RAST.CDS.6663).
- Uridine + UTP -> H+ + UDP + UMP in the cytosol. uridine kinase (UTP:Uridine) (EC 2.7.1.48), encoded by ERR2221302.contigs.RAST.CDS.3631.
- dCTP + Uridine -> dCDP + H+ + UMP in the cytosol. uridine kinase (dCTP:Uridine) (EC 2.7.1.48), encoded by ERR2221302.contigs.RAST.CDS.3631.
- dUTP + Uridine -> dUDP + H+ + UMP in the cytosol. uridine kinase (dUTP:Uridine) (EC 2.7.1.48), encoded by ERR2221302.contigs.RAST.CDS.3631.
- dATP + Uridine -> dADP + H+ + UMP in the cytosol. uridine kinase (dATP:Uridine) (EC 2.7.1.48), encoded by ERR2221302.contigs.RAST.CDS.3631.
- dGTP + Uridine -> dGDP + H+ + UMP in the cytosol. uridine kinase (dGTP:Uridine) (EC 2.7.1.48), encoded by ERR2221302.contigs.RAST.CDS.3631.
- dTTP + Uridine -> dTDP + H+ + UMP in the cytosol. uridine kinase (dTTP:Uridine) (EC 2.7.1.48), encoded by ERR2221302.contigs.RAST.CDS.3631.
- alpha-D-Ribose 5-phosphate + uracil <-> H2O + Pseudouridine 5-phosphate in the cytosol. yUMP synthetase (EC 4.2.1.70), encoded by (ERR2221302.contigs.RAST.CDS.5231 and (ERR2221302.contigs.RAST.CDS.2493 or ERR2221302.contigs.RAST.CDS.1117 or ERR2221302.contigs.RAST.CDS.2242)) or (ERR2221302.contigs.RAST.CDS.5515 and unknown gene and ERR2221302.contigs.RAST.CDS.4291 and unknown gene and ERR2221302.contigs.RAST.CDS.4930 and unknown gene).

Genes: ERR2221302.contigs.RAST.CDS.5518, ERR2221302.contigs.RAST.CDS.5521, ERR2221302.contigs.RAST.CDS.5520, ERR2221302.contigs.RAST.CDS.4439, ERR2221302.contigs.RAST.CDS.5522, ERR2221302.contigs.RAST.CDS.5523, ERR2221302.contigs.RAST.CDS.5519, ERR2221302.contigs.RAST.CDS.5524, ERR2221302.contigs.RAST.CDS.5525, ERR2221302.contigs.RAST.CDS.3631, ERR2221302.contigs.RAST.CDS.210, ERR2221302.contigs.RAST.CDS.6663, ERR2221302.contigs.RAST.CDS.5231, ERR2221302.contigs.RAST.CDS.2493, ERR2221302.contigs.RAST.CDS.1117, ERR2221302.contigs.RAST.CDS.2242, ERR2221302.contigs.RAST.CDS.5515, ERR2221302.contigs.RAST.CDS.4291, ERR2221302.contigs.RAST.CDS.4930